One subsystem of AOryzifermentans (Anna-cell/mimeco), a genome-scale metabolic model of an organism or community that the file does not name: 3 reactions and 2 genes.

1. Uroporphyrinogen-III carboxy-lyase, EC 4.1.1.37
   4 H+ + UroporphyrinogenIII => 4 CO2 + CoproporphyrinogenIII  (cytosol)
   Genes: WP_081461453.1

2. Uroporphyrinogen I carboxy-lyase, EC 4.1.1.37
   4 H+ + UroporphyrinogenI => 4 CO2 + CoproporphyrinogenI  (cytosol)
   Genes: WP_081461453.1

3. coproporphyrin ferrochelatase, EC 4.99.1.9
   Fe2+ + Coproporphyrin III => 2 H+ + Fe-coproporphyrin III  (cytosol)
   Genes: WP_063354739.1

Subsystem: heme b biosynthesis IV (Gram-positive bacteria)